AGORA2 Escherichia coli N1: Nitrogen metabolism
Organism: Escherichia coli N1
7 reactions and 6 genes.

- Cyanate + H2O → Carbamate in the cytosol. carbamate hydro-lyase (EC 4.2.1.104), encoded by ECN1_RS20625 or WP_000616241.1.
- Carbamate + 2 H+ ⇌ CO2 + Ammonium in the cytosol. carbamate hydro-lyase (EC 4.2.1.104), encoded by ECN1_RS20625 or WP_000616241.1.
- Cyanate + H+ + Bicarbonate ⇌ Carbamate + CO2 in the cytosol. Cyanate C-N-lyase, encoded by ECN1_RS20625 or WP_000616241.1.
- H2O + NAD+ + Ammonium ⇌ 2 H+ + Hydroxylamine + NADH in the cytosol. NADH:hydroxylamine oxidoreductase, encoded by WP_000458817.1 or ECN1_RS17985.
- NADH + 2 Nitric oxide + 2 O2 → H+ + NAD+ + 2 Nitrate in the cytosol. nitric oxide dioxygenase (EC 1.14.12.17), encoded by 1005567.3.2693_88.peg.
- NADPH + 2 Nitric oxide + 2 O2 → H+ + NADP+ + 2 Nitrate in the cytosol. nitric oxide dioxygenase (EC 1.14.12.17), encoded by 1005567.3.2693_88.peg.
- H2O + 2 H+ + (-)-Ureidoglycolate → CO2 + glyoxylate + 2 Ammonium in the cytosol. Ureidoglycolate hydrolase (EC 3.5.3.19), encoded by ECN1_RS19815.